modelSCE_galactosidase (edkerk/pcSecYeastSpecies): Transport (part 4 of 43)
Organism: Saccharomyces cerevisiae S288C
9745 reactions and 290 genes.
The model file names no subsystems; reactions are grouped by the subsystem or pathway that their identifiers have in BiGG, VMH, KEGG or MetaCyc, so a group may be only a fragment of its pathway.

- mannosylinositol phosphorylceramide B' (C24) [Golgi] + 1-phosphatidyl-1D-myo-inositol (1-16:1, 2-16:1) [Golgi membrane] -> inositol phosphomannosylinositol phosphoceramide B' (C24) [Golgi] + diglyceride (1-16:1, 2-16:1) [Golgi membrane]. inositolphosphotransferase (PI (1-16:1, 2-16:1) MIPC-B' (C24)), encoded by IPT1 [YDR072C].
- mannosylinositol phosphorylceramide B' (C26) [Golgi] + 1-phosphatidyl-1D-myo-inositol (1-16:1, 2-16:1) [Golgi membrane] -> inositol phosphomannosylinositol phosphoceramide B' (C26) [Golgi] + diglyceride (1-16:1, 2-16:1) [Golgi membrane]. inositolphosphotransferase (PI (1-16:1, 2-16:1) MIPC-B' (C26)), encoded by IPT1 [YDR072C].
- mannosylinositol phosphorylceramide B (C24) [Golgi] + 1-phosphatidyl-1D-myo-inositol (1-16:1, 2-16:1) [Golgi membrane] -> inositol phosphomannosylinositol phosphoceramide B (C24) [Golgi] + diglyceride (1-16:1, 2-16:1) [Golgi membrane]. inositolphosphotransferase (PI (1-16:1, 2-16:1) MIPC-B (C24)), encoded by IPT1 [YDR072C].
- mannosylinositol phosphorylceramide B (C26) [Golgi] + 1-phosphatidyl-1D-myo-inositol (1-16:1, 2-16:1) [Golgi membrane] -> inositol phosphomannosylinositol phosphoceramide B (C26) [Golgi] + diglyceride (1-16:1, 2-16:1) [Golgi membrane]. inositolphosphotransferase (PI (1-16:1, 2-16:1) MIPC-B (C26)), encoded by IPT1 [YDR072C].
- mannosylinositol phosphorylceramide C (C24) [Golgi] + 1-phosphatidyl-1D-myo-inositol (1-16:1, 2-16:1) [Golgi membrane] -> inositol phosphomannosylinositol phosphoceramide C (C24) [Golgi] + diglyceride (1-16:1, 2-16:1) [Golgi membrane]. inositolphosphotransferase (PI (1-16:1, 2-16:1) MIPC-C (C24)), encoded by IPT1 [YDR072C].
- mannosylinositol phosphorylceramide C (C26) [Golgi] + 1-phosphatidyl-1D-myo-inositol (1-16:1, 2-16:1) [Golgi membrane] -> inositol phosphomannosylinositol phosphoceramide C (C26) [Golgi] + diglyceride (1-16:1, 2-16:1) [Golgi membrane]. inositolphosphotransferase (PI (1-16:1, 2-16:1) MIPC-C (C26)), encoded by IPT1 [YDR072C].
- mannosylinositol phosphorylceramide D (C24) [Golgi] + 1-phosphatidyl-1D-myo-inositol (1-16:1, 2-16:1) [Golgi membrane] -> inositol phosphomannosylinositol phosphoceramide D (C24) [Golgi] + diglyceride (1-16:1, 2-16:1) [Golgi membrane]. inositolphosphotransferase (PI (1-16:1, 2-16:1) MIPC-D (C24)), encoded by IPT1 [YDR072C].
- mannosylinositol phosphorylceramide D (C26) [Golgi] + 1-phosphatidyl-1D-myo-inositol (1-16:1, 2-16:1) [Golgi membrane] -> inositol phosphomannosylinositol phosphoceramide D (C26) [Golgi] + diglyceride (1-16:1, 2-16:1) [Golgi membrane]. inositolphosphotransferase (PI (1-16:1, 2-16:1) MIPC-D (C26)), encoded by IPT1 [YDR072C].
- ceramide-1 (C24) [Golgi] + 1-phosphatidyl-1D-myo-inositol (1-16:1, 2-16:1) [Golgi membrane] -> inositol-P-ceramide A (C24) [Golgi] + diglyceride (1-16:1, 2-16:1) [Golgi membrane]. IPC synthase (PI (1-16:1, 2-16:1) ceramide-1 (C24)), encoded by KEI1 [YDR367W] and AUR1 [YKL004W].
- ceramide-1 (C26) [Golgi] + 1-phosphatidyl-1D-myo-inositol (1-16:1, 2-16:1) [Golgi membrane] -> inositol-P-ceramide A (C26) [Golgi] + diglyceride (1-16:1, 2-16:1) [Golgi membrane]. IPC synthase (PI (1-16:1, 2-16:1) ceramide-1 (C26)), encoded by KEI1 [YDR367W] and AUR1 [YKL004W].
- ceramide-2 (C24) [Golgi] + 1-phosphatidyl-1D-myo-inositol (1-16:1, 2-16:1) [Golgi membrane] -> inositol-P-ceramide B (C24) [Golgi] + diglyceride (1-16:1, 2-16:1) [Golgi membrane]. IPC synthase (PI (1-16:1, 2-16:1) ceramide-2 (C24)), encoded by KEI1 [YDR367W] and AUR1 [YKL004W].
- ceramide-2 (C26) [Golgi] + 1-phosphatidyl-1D-myo-inositol (1-16:1, 2-16:1) [Golgi membrane] -> inositol-P-ceramide B (C26) [Golgi] + diglyceride (1-16:1, 2-16:1) [Golgi membrane]. IPC synthase (PI (1-16:1, 2-16:1) ceramide-2 (C26)), encoded by KEI1 [YDR367W] and AUR1 [YKL004W].
- ceramide-4 (C24) [Golgi] + 1-phosphatidyl-1D-myo-inositol (1-16:1, 2-16:1) [Golgi membrane] -> inositol-P-ceramide D (C24) [Golgi] + diglyceride (1-16:1, 2-16:1) [Golgi membrane]. IPC synthase (PI (1-16:1, 2-16:1) ceramide-4 (C24)), encoded by KEI1 [YDR367W] and AUR1 [YKL004W].
- ceramide-4 (C26) [Golgi] + 1-phosphatidyl-1D-myo-inositol (1-16:1, 2-16:1) [Golgi membrane] -> inositol-P-ceramide D (C26) [Golgi] + diglyceride (1-16:1, 2-16:1) [Golgi membrane]. IPC synthase (PI (1-16:1, 2-16:1) ceramide-4 (C26)), encoded by KEI1 [YDR367W] and AUR1 [YKL004W].
- 1-phosphatidyl-1D-myo-inositol (1-16:1, 2-16:1) [endoplasmic reticulum membrane] <-> 1-phosphatidyl-1D-myo-inositol (1-16:1, 2-16:1) [vacuolar membrane]. 1-phosphatidyl-1D-myo-inositol (1-16:1, 2-16:1) transport, ER membrane-vacuolar membrane, no gene assigned.
- 1-phosphatidyl-1D-myo-inositol (1-16:1, 2-16:1) [endoplasmic reticulum membrane] <-> 1-phosphatidyl-1D-myo-inositol (1-16:1, 2-16:1) [cell envelope]. 1-phosphatidyl-1D-myo-inositol (1-16:1, 2-16:1) transport, ER membrane-cell envelope, no gene assigned.
- 1-phosphatidyl-1D-myo-inositol (1-16:1, 2-16:1) [endoplasmic reticulum membrane] <-> 1-phosphatidyl-1D-myo-inositol (1-16:1, 2-16:1) [nucleus]. 1-phosphatidyl-1D-myo-inositol (1-16:1, 2-16:1) transport, ER membrane-nucleus, no gene assigned.
- 1-phosphatidyl-1D-myo-inositol (1-18:0, 2-16:1) [cytoplasm] <-> 1-phosphatidyl-1D-myo-inositol (1-18:0, 2-16:1) [endoplasmic reticulum membrane]. 1-phosphatidyl-1D-myo-inositol (1-18:0, 2-16:1) transport, cytoplasm-ER membrane, no gene assigned.
- 1-phosphatidyl-1D-myo-inositol (1-18:0, 2-16:1) [endoplasmic reticulum membrane] <-> 1-phosphatidyl-1D-myo-inositol (1-18:0, 2-16:1) [Golgi membrane]. 1-phosphatidyl-1D-myo-inositol (1-18:0, 2-16:1) transport, ER membrane-Golgi membrane, no gene assigned.
- mannosylinositol phosphorylceramide A (C24) [Golgi] + 1-phosphatidyl-1D-myo-inositol (1-18:0, 2-16:1) [Golgi membrane] -> inositol phosphomannosylinositol phosphoceramide A (C24) [Golgi] + diglyceride (1-18:0, 2-16:1) [Golgi membrane]. inositolphosphotransferase (PI (1-18:0, 2-16:1) MIPC-A (C24)), encoded by IPT1 [YDR072C].
- mannosylinositol phosphorylceramide A (C26) [Golgi] + 1-phosphatidyl-1D-myo-inositol (1-18:0, 2-16:1) [Golgi membrane] -> inositol phosphomannosylinositol phosphoceramide A (C26) [Golgi] + diglyceride (1-18:0, 2-16:1) [Golgi membrane]. inositolphosphotransferase (PI (1-18:0, 2-16:1) MIPC-A (C26)), encoded by IPT1 [YDR072C].
- mannosylinositol phosphorylceramide B' (C24) [Golgi] + 1-phosphatidyl-1D-myo-inositol (1-18:0, 2-16:1) [Golgi membrane] -> inositol phosphomannosylinositol phosphoceramide B' (C24) [Golgi] + diglyceride (1-18:0, 2-16:1) [Golgi membrane]. inositolphosphotransferase (PI (1-18:0, 2-16:1) MIPC-B' (C24)), encoded by IPT1 [YDR072C].
- mannosylinositol phosphorylceramide B' (C26) [Golgi] + 1-phosphatidyl-1D-myo-inositol (1-18:0, 2-16:1) [Golgi membrane] -> inositol phosphomannosylinositol phosphoceramide B' (C26) [Golgi] + diglyceride (1-18:0, 2-16:1) [Golgi membrane]. inositolphosphotransferase (PI (1-18:0, 2-16:1) MIPC-B' (C26)), encoded by IPT1 [YDR072C].
- mannosylinositol phosphorylceramide B (C24) [Golgi] + 1-phosphatidyl-1D-myo-inositol (1-18:0, 2-16:1) [Golgi membrane] -> inositol phosphomannosylinositol phosphoceramide B (C24) [Golgi] + diglyceride (1-18:0, 2-16:1) [Golgi membrane]. inositolphosphotransferase (PI (1-18:0, 2-16:1) MIPC-B (C24)), encoded by IPT1 [YDR072C].
- mannosylinositol phosphorylceramide B (C26) [Golgi] + 1-phosphatidyl-1D-myo-inositol (1-18:0, 2-16:1) [Golgi membrane] -> inositol phosphomannosylinositol phosphoceramide B (C26) [Golgi] + diglyceride (1-18:0, 2-16:1) [Golgi membrane]. inositolphosphotransferase (PI (1-18:0, 2-16:1) MIPC-B (C26)), encoded by IPT1 [YDR072C].
- mannosylinositol phosphorylceramide C (C24) [Golgi] + 1-phosphatidyl-1D-myo-inositol (1-18:0, 2-16:1) [Golgi membrane] -> inositol phosphomannosylinositol phosphoceramide C (C24) [Golgi] + diglyceride (1-18:0, 2-16:1) [Golgi membrane]. inositolphosphotransferase (PI (1-18:0, 2-16:1) MIPC-C (C24)), encoded by IPT1 [YDR072C].
- mannosylinositol phosphorylceramide C (C26) [Golgi] + 1-phosphatidyl-1D-myo-inositol (1-18:0, 2-16:1) [Golgi membrane] -> inositol phosphomannosylinositol phosphoceramide C (C26) [Golgi] + diglyceride (1-18:0, 2-16:1) [Golgi membrane]. inositolphosphotransferase (PI (1-18:0, 2-16:1) MIPC-C (C26)), encoded by IPT1 [YDR072C].
- mannosylinositol phosphorylceramide D (C24) [Golgi] + 1-phosphatidyl-1D-myo-inositol (1-18:0, 2-16:1) [Golgi membrane] -> inositol phosphomannosylinositol phosphoceramide D (C24) [Golgi] + diglyceride (1-18:0, 2-16:1) [Golgi membrane]. inositolphosphotransferase (PI (1-18:0, 2-16:1) MIPC-D (C24)), encoded by IPT1 [YDR072C].
- mannosylinositol phosphorylceramide D (C26) [Golgi] + 1-phosphatidyl-1D-myo-inositol (1-18:0, 2-16:1) [Golgi membrane] -> inositol phosphomannosylinositol phosphoceramide D (C26) [Golgi] + diglyceride (1-18:0, 2-16:1) [Golgi membrane]. inositolphosphotransferase (PI (1-18:0, 2-16:1) MIPC-D (C26)), encoded by IPT1 [YDR072C].
- ceramide-1 (C24) [Golgi] + 1-phosphatidyl-1D-myo-inositol (1-18:0, 2-16:1) [Golgi membrane] -> inositol-P-ceramide A (C24) [Golgi] + diglyceride (1-18:0, 2-16:1) [Golgi membrane]. IPC synthase (PI (1-18:0, 2-16:1) ceramide-1 (C24)), encoded by KEI1 [YDR367W] and AUR1 [YKL004W].
- ceramide-1 (C26) [Golgi] + 1-phosphatidyl-1D-myo-inositol (1-18:0, 2-16:1) [Golgi membrane] -> inositol-P-ceramide A (C26) [Golgi] + diglyceride (1-18:0, 2-16:1) [Golgi membrane]. IPC synthase (PI (1-18:0, 2-16:1) ceramide-1 (C26)), encoded by KEI1 [YDR367W] and AUR1 [YKL004W].
- ceramide-2 (C24) [Golgi] + 1-phosphatidyl-1D-myo-inositol (1-18:0, 2-16:1) [Golgi membrane] -> inositol-P-ceramide B (C24) [Golgi] + diglyceride (1-18:0, 2-16:1) [Golgi membrane]. IPC synthase (PI (1-18:0, 2-16:1) ceramide-2 (C24)), encoded by KEI1 [YDR367W] and AUR1 [YKL004W].
- ceramide-2 (C26) [Golgi] + 1-phosphatidyl-1D-myo-inositol (1-18:0, 2-16:1) [Golgi membrane] -> inositol-P-ceramide B (C26) [Golgi] + diglyceride (1-18:0, 2-16:1) [Golgi membrane]. IPC synthase (PI (1-18:0, 2-16:1) ceramide-2 (C26)), encoded by KEI1 [YDR367W] and AUR1 [YKL004W].
- ceramide-4 (C24) [Golgi] + 1-phosphatidyl-1D-myo-inositol (1-18:0, 2-16:1) [Golgi membrane] -> inositol-P-ceramide D (C24) [Golgi] + diglyceride (1-18:0, 2-16:1) [Golgi membrane]. IPC synthase (PI (1-18:0, 2-16:1) ceramide-4 (C24)), encoded by KEI1 [YDR367W] and AUR1 [YKL004W].
- ceramide-4 (C26) [Golgi] + 1-phosphatidyl-1D-myo-inositol (1-18:0, 2-16:1) [Golgi membrane] -> inositol-P-ceramide D (C26) [Golgi] + diglyceride (1-18:0, 2-16:1) [Golgi membrane]. IPC synthase (PI (1-18:0, 2-16:1) ceramide-4 (C26)), encoded by KEI1 [YDR367W] and AUR1 [YKL004W].
- 1-phosphatidyl-1D-myo-inositol (1-18:0, 2-16:1) [endoplasmic reticulum membrane] <-> 1-phosphatidyl-1D-myo-inositol (1-18:0, 2-16:1) [vacuolar membrane]. 1-phosphatidyl-1D-myo-inositol (1-18:0, 2-16:1) transport, ER membrane-vacuolar membrane, no gene assigned.
- 1-phosphatidyl-1D-myo-inositol (1-18:0, 2-16:1) [endoplasmic reticulum membrane] <-> 1-phosphatidyl-1D-myo-inositol (1-18:0, 2-16:1) [cell envelope]. 1-phosphatidyl-1D-myo-inositol (1-18:0, 2-16:1) transport, ER membrane-cell envelope, no gene assigned.
- 1-phosphatidyl-1D-myo-inositol (1-18:0, 2-16:1) [endoplasmic reticulum membrane] <-> 1-phosphatidyl-1D-myo-inositol (1-18:0, 2-16:1) [nucleus]. 1-phosphatidyl-1D-myo-inositol (1-18:0, 2-16:1) transport, ER membrane-nucleus, no gene assigned.
- 1-phosphatidyl-1D-myo-inositol (1-18:1, 2-16:1) [cytoplasm] <-> 1-phosphatidyl-1D-myo-inositol (1-18:1, 2-16:1) [endoplasmic reticulum membrane]. 1-phosphatidyl-1D-myo-inositol (1-18:1, 2-16:1) transport, cytoplasm-ER membrane, no gene assigned.
- 1-phosphatidyl-1D-myo-inositol (1-18:1, 2-16:1) [endoplasmic reticulum membrane] <-> 1-phosphatidyl-1D-myo-inositol (1-18:1, 2-16:1) [Golgi membrane]. 1-phosphatidyl-1D-myo-inositol (1-18:1, 2-16:1) transport, ER membrane-Golgi membrane, no gene assigned.
- mannosylinositol phosphorylceramide A (C24) [Golgi] + 1-phosphatidyl-1D-myo-inositol (1-18:1, 2-16:1) [Golgi membrane] -> inositol phosphomannosylinositol phosphoceramide A (C24) [Golgi] + diglyceride (1-18:1, 2-16:1) [Golgi membrane]. inositolphosphotransferase (PI (1-18:1, 2-16:1) MIPC-A (C24)), encoded by IPT1 [YDR072C].
- mannosylinositol phosphorylceramide A (C26) [Golgi] + 1-phosphatidyl-1D-myo-inositol (1-18:1, 2-16:1) [Golgi membrane] -> inositol phosphomannosylinositol phosphoceramide A (C26) [Golgi] + diglyceride (1-18:1, 2-16:1) [Golgi membrane]. inositolphosphotransferase (PI (1-18:1, 2-16:1) MIPC-A (C26)), encoded by IPT1 [YDR072C].
- mannosylinositol phosphorylceramide B' (C24) [Golgi] + 1-phosphatidyl-1D-myo-inositol (1-18:1, 2-16:1) [Golgi membrane] -> inositol phosphomannosylinositol phosphoceramide B' (C24) [Golgi] + diglyceride (1-18:1, 2-16:1) [Golgi membrane]. inositolphosphotransferase (PI (1-18:1, 2-16:1) MIPC-B' (C24)), encoded by IPT1 [YDR072C].
- mannosylinositol phosphorylceramide B' (C26) [Golgi] + 1-phosphatidyl-1D-myo-inositol (1-18:1, 2-16:1) [Golgi membrane] -> inositol phosphomannosylinositol phosphoceramide B' (C26) [Golgi] + diglyceride (1-18:1, 2-16:1) [Golgi membrane]. inositolphosphotransferase (PI (1-18:1, 2-16:1) MIPC-B' (C26)), encoded by IPT1 [YDR072C].
- mannosylinositol phosphorylceramide B (C24) [Golgi] + 1-phosphatidyl-1D-myo-inositol (1-18:1, 2-16:1) [Golgi membrane] -> inositol phosphomannosylinositol phosphoceramide B (C24) [Golgi] + diglyceride (1-18:1, 2-16:1) [Golgi membrane]. inositolphosphotransferase (PI (1-18:1, 2-16:1) MIPC-B (C24)), encoded by IPT1 [YDR072C].
- mannosylinositol phosphorylceramide B (C26) [Golgi] + 1-phosphatidyl-1D-myo-inositol (1-18:1, 2-16:1) [Golgi membrane] -> inositol phosphomannosylinositol phosphoceramide B (C26) [Golgi] + diglyceride (1-18:1, 2-16:1) [Golgi membrane]. inositolphosphotransferase (PI (1-18:1, 2-16:1) MIPC-B (C26)), encoded by IPT1 [YDR072C].
- mannosylinositol phosphorylceramide C (C24) [Golgi] + 1-phosphatidyl-1D-myo-inositol (1-18:1, 2-16:1) [Golgi membrane] -> inositol phosphomannosylinositol phosphoceramide C (C24) [Golgi] + diglyceride (1-18:1, 2-16:1) [Golgi membrane]. inositolphosphotransferase (PI (1-18:1, 2-16:1) MIPC-C (C24)), encoded by IPT1 [YDR072C].
- mannosylinositol phosphorylceramide C (C26) [Golgi] + 1-phosphatidyl-1D-myo-inositol (1-18:1, 2-16:1) [Golgi membrane] -> inositol phosphomannosylinositol phosphoceramide C (C26) [Golgi] + diglyceride (1-18:1, 2-16:1) [Golgi membrane]. inositolphosphotransferase (PI (1-18:1, 2-16:1) MIPC-C (C26)), encoded by IPT1 [YDR072C].
- mannosylinositol phosphorylceramide D (C24) [Golgi] + 1-phosphatidyl-1D-myo-inositol (1-18:1, 2-16:1) [Golgi membrane] -> inositol phosphomannosylinositol phosphoceramide D (C24) [Golgi] + diglyceride (1-18:1, 2-16:1) [Golgi membrane]. inositolphosphotransferase (PI (1-18:1, 2-16:1) MIPC-D (C24)), encoded by IPT1 [YDR072C].
- mannosylinositol phosphorylceramide D (C26) [Golgi] + 1-phosphatidyl-1D-myo-inositol (1-18:1, 2-16:1) [Golgi membrane] -> inositol phosphomannosylinositol phosphoceramide D (C26) [Golgi] + diglyceride (1-18:1, 2-16:1) [Golgi membrane]. inositolphosphotransferase (PI (1-18:1, 2-16:1) MIPC-D (C26)), encoded by IPT1 [YDR072C].
- ceramide-1 (C24) [Golgi] + 1-phosphatidyl-1D-myo-inositol (1-18:1, 2-16:1) [Golgi membrane] -> inositol-P-ceramide A (C24) [Golgi] + diglyceride (1-18:1, 2-16:1) [Golgi membrane]. IPC synthase (PI (1-18:1, 2-16:1) ceramide-1 (C24)), encoded by KEI1 [YDR367W] and AUR1 [YKL004W].
- ceramide-1 (C26) [Golgi] + 1-phosphatidyl-1D-myo-inositol (1-18:1, 2-16:1) [Golgi membrane] -> inositol-P-ceramide A (C26) [Golgi] + diglyceride (1-18:1, 2-16:1) [Golgi membrane]. IPC synthase (PI (1-18:1, 2-16:1) ceramide-1 (C26)), encoded by KEI1 [YDR367W] and AUR1 [YKL004W].
- ceramide-2 (C24) [Golgi] + 1-phosphatidyl-1D-myo-inositol (1-18:1, 2-16:1) [Golgi membrane] -> inositol-P-ceramide B (C24) [Golgi] + diglyceride (1-18:1, 2-16:1) [Golgi membrane]. IPC synthase (PI (1-18:1, 2-16:1) ceramide-2 (C24)), encoded by KEI1 [YDR367W] and AUR1 [YKL004W].
- ceramide-2 (C26) [Golgi] + 1-phosphatidyl-1D-myo-inositol (1-18:1, 2-16:1) [Golgi membrane] -> inositol-P-ceramide B (C26) [Golgi] + diglyceride (1-18:1, 2-16:1) [Golgi membrane]. IPC synthase (PI (1-18:1, 2-16:1) ceramide-2 (C26)), encoded by KEI1 [YDR367W] and AUR1 [YKL004W].
- ceramide-4 (C24) [Golgi] + 1-phosphatidyl-1D-myo-inositol (1-18:1, 2-16:1) [Golgi membrane] -> inositol-P-ceramide D (C24) [Golgi] + diglyceride (1-18:1, 2-16:1) [Golgi membrane]. IPC synthase (PI (1-18:1, 2-16:1) ceramide-4 (C24)), encoded by KEI1 [YDR367W] and AUR1 [YKL004W].
- ceramide-4 (C26) [Golgi] + 1-phosphatidyl-1D-myo-inositol (1-18:1, 2-16:1) [Golgi membrane] -> inositol-P-ceramide D (C26) [Golgi] + diglyceride (1-18:1, 2-16:1) [Golgi membrane]. IPC synthase (PI (1-18:1, 2-16:1) ceramide-4 (C26)), encoded by KEI1 [YDR367W] and AUR1 [YKL004W].
- 1-phosphatidyl-1D-myo-inositol (1-18:1, 2-16:1) [endoplasmic reticulum membrane] <-> 1-phosphatidyl-1D-myo-inositol (1-18:1, 2-16:1) [vacuolar membrane]. 1-phosphatidyl-1D-myo-inositol (1-18:1, 2-16:1) transport, ER membrane-vacuolar membrane, no gene assigned.
- 1-phosphatidyl-1D-myo-inositol (1-18:1, 2-16:1) [endoplasmic reticulum membrane] <-> 1-phosphatidyl-1D-myo-inositol (1-18:1, 2-16:1) [cell envelope]. 1-phosphatidyl-1D-myo-inositol (1-18:1, 2-16:1) transport, ER membrane-cell envelope, no gene assigned.
- 1-phosphatidyl-1D-myo-inositol (1-18:1, 2-16:1) [endoplasmic reticulum membrane] <-> 1-phosphatidyl-1D-myo-inositol (1-18:1, 2-16:1) [nucleus]. 1-phosphatidyl-1D-myo-inositol (1-18:1, 2-16:1) transport, ER membrane-nucleus, no gene assigned.
- 1-phosphatidyl-1D-myo-inositol (1-16:0, 2-18:1) [cytoplasm] <-> 1-phosphatidyl-1D-myo-inositol (1-16:0, 2-18:1) [endoplasmic reticulum membrane]. 1-phosphatidyl-1D-myo-inositol (1-16:0, 2-18:1) transport, cytoplasm-ER membrane, no gene assigned.
- 1-phosphatidyl-1D-myo-inositol (1-16:0, 2-18:1) [endoplasmic reticulum membrane] <-> 1-phosphatidyl-1D-myo-inositol (1-16:0, 2-18:1) [Golgi membrane]. 1-phosphatidyl-1D-myo-inositol (1-16:0, 2-18:1) transport, ER membrane-Golgi membrane, no gene assigned.
- mannosylinositol phosphorylceramide A (C24) [Golgi] + 1-phosphatidyl-1D-myo-inositol (1-16:0, 2-18:1) [Golgi membrane] -> inositol phosphomannosylinositol phosphoceramide A (C24) [Golgi] + diglyceride (1-16:0, 2-18:1) [Golgi membrane]. inositolphosphotransferase (PI (1-16:0, 2-18:1) MIPC-A (C24)), encoded by IPT1 [YDR072C].
- mannosylinositol phosphorylceramide A (C26) [Golgi] + 1-phosphatidyl-1D-myo-inositol (1-16:0, 2-18:1) [Golgi membrane] -> inositol phosphomannosylinositol phosphoceramide A (C26) [Golgi] + diglyceride (1-16:0, 2-18:1) [Golgi membrane]. inositolphosphotransferase (PI (1-16:0, 2-18:1) MIPC-A (C26)), encoded by IPT1 [YDR072C].
- mannosylinositol phosphorylceramide B' (C24) [Golgi] + 1-phosphatidyl-1D-myo-inositol (1-16:0, 2-18:1) [Golgi membrane] -> inositol phosphomannosylinositol phosphoceramide B' (C24) [Golgi] + diglyceride (1-16:0, 2-18:1) [Golgi membrane]. inositolphosphotransferase (PI (1-16:0, 2-18:1) MIPC-B' (C24)), encoded by IPT1 [YDR072C].
- mannosylinositol phosphorylceramide B' (C26) [Golgi] + 1-phosphatidyl-1D-myo-inositol (1-16:0, 2-18:1) [Golgi membrane] -> inositol phosphomannosylinositol phosphoceramide B' (C26) [Golgi] + diglyceride (1-16:0, 2-18:1) [Golgi membrane]. inositolphosphotransferase (PI (1-16:0, 2-18:1) MIPC-B' (C26)), encoded by IPT1 [YDR072C].
- mannosylinositol phosphorylceramide B (C24) [Golgi] + 1-phosphatidyl-1D-myo-inositol (1-16:0, 2-18:1) [Golgi membrane] -> inositol phosphomannosylinositol phosphoceramide B (C24) [Golgi] + diglyceride (1-16:0, 2-18:1) [Golgi membrane]. inositolphosphotransferase (PI (1-16:0, 2-18:1) MIPC-B (C24)), encoded by IPT1 [YDR072C].
- mannosylinositol phosphorylceramide B (C26) [Golgi] + 1-phosphatidyl-1D-myo-inositol (1-16:0, 2-18:1) [Golgi membrane] -> inositol phosphomannosylinositol phosphoceramide B (C26) [Golgi] + diglyceride (1-16:0, 2-18:1) [Golgi membrane]. inositolphosphotransferase (PI (1-16:0, 2-18:1) MIPC-B (C26)), encoded by IPT1 [YDR072C].
- mannosylinositol phosphorylceramide C (C24) [Golgi] + 1-phosphatidyl-1D-myo-inositol (1-16:0, 2-18:1) [Golgi membrane] -> inositol phosphomannosylinositol phosphoceramide C (C24) [Golgi] + diglyceride (1-16:0, 2-18:1) [Golgi membrane]. inositolphosphotransferase (PI (1-16:0, 2-18:1) MIPC-C (C24)), encoded by IPT1 [YDR072C].
- mannosylinositol phosphorylceramide C (C26) [Golgi] + 1-phosphatidyl-1D-myo-inositol (1-16:0, 2-18:1) [Golgi membrane] -> inositol phosphomannosylinositol phosphoceramide C (C26) [Golgi] + diglyceride (1-16:0, 2-18:1) [Golgi membrane]. inositolphosphotransferase (PI (1-16:0, 2-18:1) MIPC-C (C26)), encoded by IPT1 [YDR072C].
- mannosylinositol phosphorylceramide D (C24) [Golgi] + 1-phosphatidyl-1D-myo-inositol (1-16:0, 2-18:1) [Golgi membrane] -> inositol phosphomannosylinositol phosphoceramide D (C24) [Golgi] + diglyceride (1-16:0, 2-18:1) [Golgi membrane]. inositolphosphotransferase (PI (1-16:0, 2-18:1) MIPC-D (C24)), encoded by IPT1 [YDR072C].
- mannosylinositol phosphorylceramide D (C26) [Golgi] + 1-phosphatidyl-1D-myo-inositol (1-16:0, 2-18:1) [Golgi membrane] -> inositol phosphomannosylinositol phosphoceramide D (C26) [Golgi] + diglyceride (1-16:0, 2-18:1) [Golgi membrane]. inositolphosphotransferase (PI (1-16:0, 2-18:1) MIPC-D (C26)), encoded by IPT1 [YDR072C].
- ceramide-1 (C24) [Golgi] + 1-phosphatidyl-1D-myo-inositol (1-16:0, 2-18:1) [Golgi membrane] -> inositol-P-ceramide A (C24) [Golgi] + diglyceride (1-16:0, 2-18:1) [Golgi membrane]. IPC synthase (PI (1-16:0, 2-18:1) ceramide-1 (C24)), encoded by KEI1 [YDR367W] and AUR1 [YKL004W].
- ceramide-1 (C26) [Golgi] + 1-phosphatidyl-1D-myo-inositol (1-16:0, 2-18:1) [Golgi membrane] -> inositol-P-ceramide A (C26) [Golgi] + diglyceride (1-16:0, 2-18:1) [Golgi membrane]. IPC synthase (PI (1-16:0, 2-18:1) ceramide-1 (C26)), encoded by KEI1 [YDR367W] and AUR1 [YKL004W].
- ceramide-2 (C24) [Golgi] + 1-phosphatidyl-1D-myo-inositol (1-16:0, 2-18:1) [Golgi membrane] -> inositol-P-ceramide B (C24) [Golgi] + diglyceride (1-16:0, 2-18:1) [Golgi membrane]. IPC synthase (PI (1-16:0, 2-18:1) ceramide-2 (C24)), encoded by KEI1 [YDR367W] and AUR1 [YKL004W].
- ceramide-2 (C26) [Golgi] + 1-phosphatidyl-1D-myo-inositol (1-16:0, 2-18:1) [Golgi membrane] -> inositol-P-ceramide B (C26) [Golgi] + diglyceride (1-16:0, 2-18:1) [Golgi membrane]. IPC synthase (PI (1-16:0, 2-18:1) ceramide-2 (C26)), encoded by KEI1 [YDR367W] and AUR1 [YKL004W].
- ceramide-4 (C24) [Golgi] + 1-phosphatidyl-1D-myo-inositol (1-16:0, 2-18:1) [Golgi membrane] -> inositol-P-ceramide D (C24) [Golgi] + diglyceride (1-16:0, 2-18:1) [Golgi membrane]. IPC synthase (PI (1-16:0, 2-18:1) ceramide-4 (C24)), encoded by KEI1 [YDR367W] and AUR1 [YKL004W].
- ceramide-4 (C26) [Golgi] + 1-phosphatidyl-1D-myo-inositol (1-16:0, 2-18:1) [Golgi membrane] -> inositol-P-ceramide D (C26) [Golgi] + diglyceride (1-16:0, 2-18:1) [Golgi membrane]. IPC synthase (PI (1-16:0, 2-18:1) ceramide-4 (C26)), encoded by KEI1 [YDR367W] and AUR1 [YKL004W].
- 1-phosphatidyl-1D-myo-inositol (1-16:0, 2-18:1) [endoplasmic reticulum membrane] <-> 1-phosphatidyl-1D-myo-inositol (1-16:0, 2-18:1) [vacuolar membrane]. 1-phosphatidyl-1D-myo-inositol (1-16:0, 2-18:1) transport, ER membrane-vacuolar membrane, no gene assigned.
- 1-phosphatidyl-1D-myo-inositol (1-16:0, 2-18:1) [endoplasmic reticulum membrane] <-> 1-phosphatidyl-1D-myo-inositol (1-16:0, 2-18:1) [cell envelope]. 1-phosphatidyl-1D-myo-inositol (1-16:0, 2-18:1) transport, ER membrane-cell envelope, no gene assigned.
- 1-phosphatidyl-1D-myo-inositol (1-16:0, 2-18:1) [endoplasmic reticulum membrane] <-> 1-phosphatidyl-1D-myo-inositol (1-16:0, 2-18:1) [nucleus]. 1-phosphatidyl-1D-myo-inositol (1-16:0, 2-18:1) transport, ER membrane-nucleus, no gene assigned.
- 1-phosphatidyl-1D-myo-inositol (1-16:1, 2-18:1) [cytoplasm] <-> 1-phosphatidyl-1D-myo-inositol (1-16:1, 2-18:1) [endoplasmic reticulum membrane]. 1-phosphatidyl-1D-myo-inositol (1-16:1, 2-18:1) transport, cytoplasm-ER membrane, no gene assigned.
- 1-phosphatidyl-1D-myo-inositol (1-16:1, 2-18:1) [endoplasmic reticulum membrane] <-> 1-phosphatidyl-1D-myo-inositol (1-16:1, 2-18:1) [Golgi membrane]. 1-phosphatidyl-1D-myo-inositol (1-16:1, 2-18:1) transport, ER membrane-Golgi membrane, no gene assigned.
- mannosylinositol phosphorylceramide A (C24) [Golgi] + 1-phosphatidyl-1D-myo-inositol (1-16:1, 2-18:1) [Golgi membrane] -> inositol phosphomannosylinositol phosphoceramide A (C24) [Golgi] + diglyceride (1-16:1, 2-18:1) [Golgi membrane]. inositolphosphotransferase (PI (1-16:1, 2-18:1) MIPC-A (C24)), encoded by IPT1 [YDR072C].
- mannosylinositol phosphorylceramide A (C26) [Golgi] + 1-phosphatidyl-1D-myo-inositol (1-16:1, 2-18:1) [Golgi membrane] -> inositol phosphomannosylinositol phosphoceramide A (C26) [Golgi] + diglyceride (1-16:1, 2-18:1) [Golgi membrane]. inositolphosphotransferase (PI (1-16:1, 2-18:1) MIPC-A (C26)), encoded by IPT1 [YDR072C].
- mannosylinositol phosphorylceramide B' (C24) [Golgi] + 1-phosphatidyl-1D-myo-inositol (1-16:1, 2-18:1) [Golgi membrane] -> inositol phosphomannosylinositol phosphoceramide B' (C24) [Golgi] + diglyceride (1-16:1, 2-18:1) [Golgi membrane]. inositolphosphotransferase (PI (1-16:1, 2-18:1) MIPC-B' (C24)), encoded by IPT1 [YDR072C].
- mannosylinositol phosphorylceramide B' (C26) [Golgi] + 1-phosphatidyl-1D-myo-inositol (1-16:1, 2-18:1) [Golgi membrane] -> inositol phosphomannosylinositol phosphoceramide B' (C26) [Golgi] + diglyceride (1-16:1, 2-18:1) [Golgi membrane]. inositolphosphotransferase (PI (1-16:1, 2-18:1) MIPC-B' (C26)), encoded by IPT1 [YDR072C].
- mannosylinositol phosphorylceramide B (C24) [Golgi] + 1-phosphatidyl-1D-myo-inositol (1-16:1, 2-18:1) [Golgi membrane] -> inositol phosphomannosylinositol phosphoceramide B (C24) [Golgi] + diglyceride (1-16:1, 2-18:1) [Golgi membrane]. inositolphosphotransferase (PI (1-16:1, 2-18:1) MIPC-B (C24)), encoded by IPT1 [YDR072C].
- mannosylinositol phosphorylceramide B (C26) [Golgi] + 1-phosphatidyl-1D-myo-inositol (1-16:1, 2-18:1) [Golgi membrane] -> inositol phosphomannosylinositol phosphoceramide B (C26) [Golgi] + diglyceride (1-16:1, 2-18:1) [Golgi membrane]. inositolphosphotransferase (PI (1-16:1, 2-18:1) MIPC-B (C26)), encoded by IPT1 [YDR072C].
- mannosylinositol phosphorylceramide C (C24) [Golgi] + 1-phosphatidyl-1D-myo-inositol (1-16:1, 2-18:1) [Golgi membrane] -> inositol phosphomannosylinositol phosphoceramide C (C24) [Golgi] + diglyceride (1-16:1, 2-18:1) [Golgi membrane]. inositolphosphotransferase (PI (1-16:1, 2-18:1) MIPC-C (C24)), encoded by IPT1 [YDR072C].
- mannosylinositol phosphorylceramide C (C26) [Golgi] + 1-phosphatidyl-1D-myo-inositol (1-16:1, 2-18:1) [Golgi membrane] -> inositol phosphomannosylinositol phosphoceramide C (C26) [Golgi] + diglyceride (1-16:1, 2-18:1) [Golgi membrane]. inositolphosphotransferase (PI (1-16:1, 2-18:1) MIPC-C (C26)), encoded by IPT1 [YDR072C].
- mannosylinositol phosphorylceramide D (C24) [Golgi] + 1-phosphatidyl-1D-myo-inositol (1-16:1, 2-18:1) [Golgi membrane] -> inositol phosphomannosylinositol phosphoceramide D (C24) [Golgi] + diglyceride (1-16:1, 2-18:1) [Golgi membrane]. inositolphosphotransferase (PI (1-16:1, 2-18:1) MIPC-D (C24)), encoded by IPT1 [YDR072C].
- mannosylinositol phosphorylceramide D (C26) [Golgi] + 1-phosphatidyl-1D-myo-inositol (1-16:1, 2-18:1) [Golgi membrane] -> inositol phosphomannosylinositol phosphoceramide D (C26) [Golgi] + diglyceride (1-16:1, 2-18:1) [Golgi membrane]. inositolphosphotransferase (PI (1-16:1, 2-18:1) MIPC-D (C26)), encoded by IPT1 [YDR072C].
- ceramide-1 (C24) [Golgi] + 1-phosphatidyl-1D-myo-inositol (1-16:1, 2-18:1) [Golgi membrane] -> inositol-P-ceramide A (C24) [Golgi] + diglyceride (1-16:1, 2-18:1) [Golgi membrane]. IPC synthase (PI (1-16:1, 2-18:1) ceramide-1 (C24)), encoded by KEI1 [YDR367W] and AUR1 [YKL004W].
- ceramide-1 (C26) [Golgi] + 1-phosphatidyl-1D-myo-inositol (1-16:1, 2-18:1) [Golgi membrane] -> inositol-P-ceramide A (C26) [Golgi] + diglyceride (1-16:1, 2-18:1) [Golgi membrane]. IPC synthase (PI (1-16:1, 2-18:1) ceramide-1 (C26)), encoded by KEI1 [YDR367W] and AUR1 [YKL004W].
- ceramide-2 (C24) [Golgi] + 1-phosphatidyl-1D-myo-inositol (1-16:1, 2-18:1) [Golgi membrane] -> inositol-P-ceramide B (C24) [Golgi] + diglyceride (1-16:1, 2-18:1) [Golgi membrane]. IPC synthase (PI (1-16:1, 2-18:1) ceramide-2 (C24)), encoded by KEI1 [YDR367W] and AUR1 [YKL004W].
- ceramide-2 (C26) [Golgi] + 1-phosphatidyl-1D-myo-inositol (1-16:1, 2-18:1) [Golgi membrane] -> inositol-P-ceramide B (C26) [Golgi] + diglyceride (1-16:1, 2-18:1) [Golgi membrane]. IPC synthase (PI (1-16:1, 2-18:1) ceramide-2 (C26)), encoded by KEI1 [YDR367W] and AUR1 [YKL004W].
- ceramide-4 (C24) [Golgi] + 1-phosphatidyl-1D-myo-inositol (1-16:1, 2-18:1) [Golgi membrane] -> inositol-P-ceramide D (C24) [Golgi] + diglyceride (1-16:1, 2-18:1) [Golgi membrane]. IPC synthase (PI (1-16:1, 2-18:1) ceramide-4 (C24)), encoded by KEI1 [YDR367W] and AUR1 [YKL004W].
- ceramide-4 (C26) [Golgi] + 1-phosphatidyl-1D-myo-inositol (1-16:1, 2-18:1) [Golgi membrane] -> inositol-P-ceramide D (C26) [Golgi] + diglyceride (1-16:1, 2-18:1) [Golgi membrane]. IPC synthase (PI (1-16:1, 2-18:1) ceramide-4 (C26)), encoded by KEI1 [YDR367W] and AUR1 [YKL004W].
- 1-phosphatidyl-1D-myo-inositol (1-16:1, 2-18:1) [endoplasmic reticulum membrane] <-> 1-phosphatidyl-1D-myo-inositol (1-16:1, 2-18:1) [vacuolar membrane]. 1-phosphatidyl-1D-myo-inositol (1-16:1, 2-18:1) transport, ER membrane-vacuolar membrane, no gene assigned.
- 1-phosphatidyl-1D-myo-inositol (1-16:1, 2-18:1) [endoplasmic reticulum membrane] <-> 1-phosphatidyl-1D-myo-inositol (1-16:1, 2-18:1) [cell envelope]. 1-phosphatidyl-1D-myo-inositol (1-16:1, 2-18:1) transport, ER membrane-cell envelope, no gene assigned.
- 1-phosphatidyl-1D-myo-inositol (1-16:1, 2-18:1) [endoplasmic reticulum membrane] <-> 1-phosphatidyl-1D-myo-inositol (1-16:1, 2-18:1) [nucleus]. 1-phosphatidyl-1D-myo-inositol (1-16:1, 2-18:1) transport, ER membrane-nucleus, no gene assigned.
- 1-phosphatidyl-1D-myo-inositol (1-18:0, 2-18:1) [cytoplasm] <-> 1-phosphatidyl-1D-myo-inositol (1-18:0, 2-18:1) [endoplasmic reticulum membrane]. 1-phosphatidyl-1D-myo-inositol (1-18:0, 2-18:1) transport, cytoplasm-ER membrane, no gene assigned.
- 1-phosphatidyl-1D-myo-inositol (1-18:0, 2-18:1) [endoplasmic reticulum membrane] <-> 1-phosphatidyl-1D-myo-inositol (1-18:0, 2-18:1) [Golgi membrane]. 1-phosphatidyl-1D-myo-inositol (1-18:0, 2-18:1) transport, ER membrane-Golgi membrane, no gene assigned.
- mannosylinositol phosphorylceramide A (C24) [Golgi] + 1-phosphatidyl-1D-myo-inositol (1-18:0, 2-18:1) [Golgi membrane] -> inositol phosphomannosylinositol phosphoceramide A (C24) [Golgi] + diglyceride (1-18:0, 2-18:1) [Golgi membrane]. inositolphosphotransferase (PI (1-18:0, 2-18:1) MIPC-A (C24)), encoded by IPT1 [YDR072C].
- mannosylinositol phosphorylceramide A (C26) [Golgi] + 1-phosphatidyl-1D-myo-inositol (1-18:0, 2-18:1) [Golgi membrane] -> inositol phosphomannosylinositol phosphoceramide A (C26) [Golgi] + diglyceride (1-18:0, 2-18:1) [Golgi membrane]. inositolphosphotransferase (PI (1-18:0, 2-18:1) MIPC-A (C26)), encoded by IPT1 [YDR072C].
- mannosylinositol phosphorylceramide B' (C24) [Golgi] + 1-phosphatidyl-1D-myo-inositol (1-18:0, 2-18:1) [Golgi membrane] -> inositol phosphomannosylinositol phosphoceramide B' (C24) [Golgi] + diglyceride (1-18:0, 2-18:1) [Golgi membrane]. inositolphosphotransferase (PI (1-18:0, 2-18:1) MIPC-B' (C24)), encoded by IPT1 [YDR072C].
- mannosylinositol phosphorylceramide B' (C26) [Golgi] + 1-phosphatidyl-1D-myo-inositol (1-18:0, 2-18:1) [Golgi membrane] -> inositol phosphomannosylinositol phosphoceramide B' (C26) [Golgi] + diglyceride (1-18:0, 2-18:1) [Golgi membrane]. inositolphosphotransferase (PI (1-18:0, 2-18:1) MIPC-B' (C26)), encoded by IPT1 [YDR072C].
- mannosylinositol phosphorylceramide B (C24) [Golgi] + 1-phosphatidyl-1D-myo-inositol (1-18:0, 2-18:1) [Golgi membrane] -> inositol phosphomannosylinositol phosphoceramide B (C24) [Golgi] + diglyceride (1-18:0, 2-18:1) [Golgi membrane]. inositolphosphotransferase (PI (1-18:0, 2-18:1) MIPC-B (C24)), encoded by IPT1 [YDR072C].
- mannosylinositol phosphorylceramide B (C26) [Golgi] + 1-phosphatidyl-1D-myo-inositol (1-18:0, 2-18:1) [Golgi membrane] -> inositol phosphomannosylinositol phosphoceramide B (C26) [Golgi] + diglyceride (1-18:0, 2-18:1) [Golgi membrane]. inositolphosphotransferase (PI (1-18:0, 2-18:1) MIPC-B (C26)), encoded by IPT1 [YDR072C].
- mannosylinositol phosphorylceramide C (C24) [Golgi] + 1-phosphatidyl-1D-myo-inositol (1-18:0, 2-18:1) [Golgi membrane] -> inositol phosphomannosylinositol phosphoceramide C (C24) [Golgi] + diglyceride (1-18:0, 2-18:1) [Golgi membrane]. inositolphosphotransferase (PI (1-18:0, 2-18:1) MIPC-C (C24)), encoded by IPT1 [YDR072C].
- mannosylinositol phosphorylceramide C (C26) [Golgi] + 1-phosphatidyl-1D-myo-inositol (1-18:0, 2-18:1) [Golgi membrane] -> inositol phosphomannosylinositol phosphoceramide C (C26) [Golgi] + diglyceride (1-18:0, 2-18:1) [Golgi membrane]. inositolphosphotransferase (PI (1-18:0, 2-18:1) MIPC-C (C26)), encoded by IPT1 [YDR072C].
- mannosylinositol phosphorylceramide D (C24) [Golgi] + 1-phosphatidyl-1D-myo-inositol (1-18:0, 2-18:1) [Golgi membrane] -> inositol phosphomannosylinositol phosphoceramide D (C24) [Golgi] + diglyceride (1-18:0, 2-18:1) [Golgi membrane]. inositolphosphotransferase (PI (1-18:0, 2-18:1) MIPC-D (C24)), encoded by IPT1 [YDR072C].
- mannosylinositol phosphorylceramide D (C26) [Golgi] + 1-phosphatidyl-1D-myo-inositol (1-18:0, 2-18:1) [Golgi membrane] -> inositol phosphomannosylinositol phosphoceramide D (C26) [Golgi] + diglyceride (1-18:0, 2-18:1) [Golgi membrane]. inositolphosphotransferase (PI (1-18:0, 2-18:1) MIPC-D (C26)), encoded by IPT1 [YDR072C].
- ceramide-1 (C24) [Golgi] + 1-phosphatidyl-1D-myo-inositol (1-18:0, 2-18:1) [Golgi membrane] -> inositol-P-ceramide A (C24) [Golgi] + diglyceride (1-18:0, 2-18:1) [Golgi membrane]. IPC synthase (PI (1-18:0, 2-18:1) ceramide-1 (C24)), encoded by KEI1 [YDR367W] and AUR1 [YKL004W].
- ceramide-1 (C26) [Golgi] + 1-phosphatidyl-1D-myo-inositol (1-18:0, 2-18:1) [Golgi membrane] -> inositol-P-ceramide A (C26) [Golgi] + diglyceride (1-18:0, 2-18:1) [Golgi membrane]. IPC synthase (PI (1-18:0, 2-18:1) ceramide-1 (C26)), encoded by KEI1 [YDR367W] and AUR1 [YKL004W].
- ceramide-2 (C24) [Golgi] + 1-phosphatidyl-1D-myo-inositol (1-18:0, 2-18:1) [Golgi membrane] -> inositol-P-ceramide B (C24) [Golgi] + diglyceride (1-18:0, 2-18:1) [Golgi membrane]. IPC synthase (PI (1-18:0, 2-18:1) ceramide-2 (C24)), encoded by KEI1 [YDR367W] and AUR1 [YKL004W].
- ceramide-2 (C26) [Golgi] + 1-phosphatidyl-1D-myo-inositol (1-18:0, 2-18:1) [Golgi membrane] -> inositol-P-ceramide B (C26) [Golgi] + diglyceride (1-18:0, 2-18:1) [Golgi membrane]. IPC synthase (PI (1-18:0, 2-18:1) ceramide-2 (C26)), encoded by KEI1 [YDR367W] and AUR1 [YKL004W].
- ceramide-4 (C24) [Golgi] + 1-phosphatidyl-1D-myo-inositol (1-18:0, 2-18:1) [Golgi membrane] -> inositol-P-ceramide D (C24) [Golgi] + diglyceride (1-18:0, 2-18:1) [Golgi membrane]. IPC synthase (PI (1-18:0, 2-18:1) ceramide-4 (C24)), encoded by KEI1 [YDR367W] and AUR1 [YKL004W].
- ceramide-4 (C26) [Golgi] + 1-phosphatidyl-1D-myo-inositol (1-18:0, 2-18:1) [Golgi membrane] -> inositol-P-ceramide D (C26) [Golgi] + diglyceride (1-18:0, 2-18:1) [Golgi membrane]. IPC synthase (PI (1-18:0, 2-18:1) ceramide-4 (C26)), encoded by KEI1 [YDR367W] and AUR1 [YKL004W].
- 1-phosphatidyl-1D-myo-inositol (1-18:0, 2-18:1) [endoplasmic reticulum membrane] <-> 1-phosphatidyl-1D-myo-inositol (1-18:0, 2-18:1) [vacuolar membrane]. 1-phosphatidyl-1D-myo-inositol (1-18:0, 2-18:1) transport, ER membrane-vacuolar membrane, no gene assigned.
- 1-phosphatidyl-1D-myo-inositol (1-18:0, 2-18:1) [endoplasmic reticulum membrane] <-> 1-phosphatidyl-1D-myo-inositol (1-18:0, 2-18:1) [cell envelope]. 1-phosphatidyl-1D-myo-inositol (1-18:0, 2-18:1) transport, ER membrane-cell envelope, no gene assigned.
- 1-phosphatidyl-1D-myo-inositol (1-18:0, 2-18:1) [endoplasmic reticulum membrane] <-> 1-phosphatidyl-1D-myo-inositol (1-18:0, 2-18:1) [nucleus]. 1-phosphatidyl-1D-myo-inositol (1-18:0, 2-18:1) transport, ER membrane-nucleus, no gene assigned.
- 1-phosphatidyl-1D-myo-inositol (1-18:1, 2-18:1) [cytoplasm] <-> 1-phosphatidyl-1D-myo-inositol (1-18:1, 2-18:1) [endoplasmic reticulum membrane]. 1-phosphatidyl-1D-myo-inositol (1-18:1, 2-18:1) transport, cytoplasm-ER membrane, no gene assigned.
- 1-phosphatidyl-1D-myo-inositol (1-18:1, 2-18:1) [endoplasmic reticulum membrane] <-> 1-phosphatidyl-1D-myo-inositol (1-18:1, 2-18:1) [Golgi membrane]. 1-phosphatidyl-1D-myo-inositol (1-18:1, 2-18:1) transport, ER membrane-Golgi membrane, no gene assigned.
- mannosylinositol phosphorylceramide A (C24) [Golgi] + 1-phosphatidyl-1D-myo-inositol (1-18:1, 2-18:1) [Golgi membrane] -> inositol phosphomannosylinositol phosphoceramide A (C24) [Golgi] + diglyceride (1-18:1, 2-18:1) [Golgi membrane]. inositolphosphotransferase (PI (1-18:1, 2-18:1) MIPC-A (C24)), encoded by IPT1 [YDR072C].
- mannosylinositol phosphorylceramide A (C26) [Golgi] + 1-phosphatidyl-1D-myo-inositol (1-18:1, 2-18:1) [Golgi membrane] -> inositol phosphomannosylinositol phosphoceramide A (C26) [Golgi] + diglyceride (1-18:1, 2-18:1) [Golgi membrane]. inositolphosphotransferase (PI (1-18:1, 2-18:1) MIPC-A (C26)), encoded by IPT1 [YDR072C].
- mannosylinositol phosphorylceramide B' (C24) [Golgi] + 1-phosphatidyl-1D-myo-inositol (1-18:1, 2-18:1) [Golgi membrane] -> inositol phosphomannosylinositol phosphoceramide B' (C24) [Golgi] + diglyceride (1-18:1, 2-18:1) [Golgi membrane]. inositolphosphotransferase (PI (1-18:1, 2-18:1) MIPC-B' (C24)), encoded by IPT1 [YDR072C].